# Cardiolipin Biosynthesis CL(a-13:0/i-13:0/18:2(9Z,11Z)/a-15:0) (SMP0045582, PW046488)

Organism: Homo sapiens
Category: Disease

## Summary
Cardiolipin (CL) is an important component of the inner mitochondrial membrane where it constitutes about 20% of the total lipid composition. It is essential for the optimal function of numerous enzymes that are involved in mitochondrial energy metabolism. (Wikipedia) Cardiolipin biosynthesis occurs mainly in the mitochondria, but there also exists an alternative synthesis route for CDP-diacylglycerol that takes place in the endoplasmic reticulum. This second route may supplement this pathway. All membrane-localized enzymes are coloured dark green in the image. First, dihydroxyacetone phosphate (or glycerone phosphate) from glycolysis is used by the cytosolic enzyme glycerol-3-phosphate dehydrogenase [NAD(+)] to synthesize sn-glycerol 3-phosphate. Second, the mitochondrial outer membrane enzyme glycerol-3-phosphate acyltransferase esterifies an acyl-group to the sn-1 position of sn-glycerol 3-phosphate to form 1-acyl-sn-glycerol 3-phosphate (lysophosphatidic acid or LPA). Third, the enzyme 1-acyl-sn-glycerol-3-phosphate acyltransferase converts LPA into phosphatidic acid (PA or 1,2-diacyl-sn-glycerol 3-phosphate) by esterifying an acyl-group to the sn-2 position of the glycerol backbone. PA is then transferred to the inner mitochondrial membrane to continue cardiolipin synthesis. Fourth, magnesium-dependent phosphatidate cytidylyltransferase catalyzes the conversion of PA into CDP-diacylglycerol. Fifth, CDP-diacylglycerol--glycerol-3-phosphate 3-phosphatidyltransferase synthesizes phosphatidylglycerophosphate (PGP). Sixth, phosphatidylglycerophosphatase and protein-tyrosine phosphatase dephosphorylates PGP to form phosphatidylglycerol (PG). Last, cardiolipin synthase catalyzes the synthesis of cardiolipin by transferring a phosphatidyl group from a second CDP-diacylglycerol to PG. It requires a divalent metal cation cofactor. Newly synthesized cardiolipins undergo remodeling, a process carried out by the enzyme tafazzin. A mutated tafazzin gene disrupts this post-synthetic remodeling and causes Barth syndrome (BTHS), an X-linked human disease (PMID: 16973164). BTHS patients seem to lack acyl specificity and consequently, many potential cardiolipin species can exist (PMID: 16226238).

## Proteins
Phosphatidate cytidylyltransferase 2 (CDS2, O95674); Cardiolipin synthase (CRLS1, Q9UJA2); CDP-diacylglycerol--glycerol-3-phosphate 3-phosphatidyltransferase, mitochondrial (PGS1, Q32NB8); Glycerol-3-phosphate acyltransferase 1, mitochondrial (GPAM, Q9HCL2); Glycerol-3-phosphate dehydrogenase [NAD(+)], cytoplasmic (GPD1, P21695); Phosphatidylglycerophosphatase and protein-tyrosine phosphatase 1 (PTPMT1, Q8WUK0); 1-acyl-sn-glycerol-3-phosphate acyltransferase epsilon (AGPAT5, Q9NUQ2)

## Metabolites
Anteisotridecanoyl-CoA; CDP-DG(18:2(9Z,11Z)/a-15:0); CDP-DG(a-13:0/i-13:0); CL(a-13:0/i-13:0/18:2(9Z,11Z)/a-15:0); Coenzyme A; Cytidine monophosphate; Cytidine triphosphate; Dihydroxyacetone phosphate; Glycerol 3-phosphate; Hydrogen Ion; Isotridecanoyl-CoA; LPA(a-13:0/0:0); NAD; NADH; PA(a-13:0/i-13:0); PG(a-13:0/i-13:0); PGP(a-13:0/i-13:0); Phosphate; Pyrophosphate; Water

## Reactions and transport
1. NADH + Dihydroxyacetone phosphate + Hydrogen Ion => NAD + Glycerol 3-phosphate; catalysed by Glycerol-3-phosphate dehydrogenase [NAD(+)], cytoplasmic (GPD1)
2. Anteisotridecanoyl-CoA + Glycerol 3-phosphate => Coenzyme A + LPA(a-13:0/0:0); catalysed by Glycerol-3-phosphate acyltransferase 1, mitochondrial (GPAM)
3. LPA(a-13:0/0:0) + Isotridecanoyl-CoA => Coenzyme A + PA(a-13:0/i-13:0); catalysed by 1-acyl-sn-glycerol-3-phosphate acyltransferase epsilon (AGPAT5)
4. Cytidine triphosphate + PA(a-13:0/i-13:0) => CDP-DG(a-13:0/i-13:0) + Pyrophosphate; catalysed by Phosphatidate cytidylyltransferase 2 (CDS2); EC 2.7.7.41
5. CDP-DG(a-13:0/i-13:0) + Glycerol 3-phosphate => Cytidine monophosphate + PGP(a-13:0/i-13:0); catalysed by CDP-diacylglycerol--glycerol-3-phosphate 3-phosphatidyltransferase, mitochondrial (PGS1); EC 2.7.8.5
6. PGP(a-13:0/i-13:0) + Water => PG(a-13:0/i-13:0) + Phosphate; catalysed by Phosphatidylglycerophosphatase and protein-tyrosine phosphatase 1 (PTPMT1)
7. PG(a-13:0/i-13:0) + CDP-DG(18:2(9Z,11Z)/a-15:0) => Cytidine monophosphate + CL(a-13:0/i-13:0/18:2(9Z,11Z)/a-15:0); catalysed by Cardiolipin synthase (CRLS1)

## Linked pathways
Glycolysis via Dihydroxyacetone phosphate

## References
PMID 16678169, PMID 21173190, PMID 22409430, PMID 18238778, PMID 16460752, PMID 24549054, PMID 7772607, PMID 14702039, PMID 17974005